One subsystem of AAA027E14Balanced (celawson87/reverseEcology), a genome-scale metabolic model of an organism or community that the file does not name: 7 reactions and 3 genes.

reaction | equation | compartment | EC | gene rule | PMID
GMP:pyrophosphate phosphoribosyltransferase | PPi + GMP → Guanine + PRPP | cytoplasm | 2.4.2.7, 2.4.2.8, 2.4.2.22 | AAA027E14_AnnotatedGenome.CDS.1293 | -
Guanosine ribohydrolase | H2O + Guanosine ⇌ Guanine + D-Ribose | cytoplasm | 3.2.2.1, 3.2.2.8 | AAA027E14_AnnotatedGenome.CDS.862 | -
Adenosine ribohydrolase | H2O + Adenosine ⇌ D-Ribose + Adenine | cytoplasm | 3.2.2.1, 3.2.2.7, 3.2.2.8 | AAA027E14_AnnotatedGenome.CDS.862 | -
Inosine ribohydrolase | H2O + Inosine ⇌ D-Ribose + HYXN | cytoplasm | 3.2.2.1, 3.2.2.2, 3.2.2.8 | AAA027E14_AnnotatedGenome.CDS.862 | -
Xanthosine ribohydrolase | H2O + Xanthosine ⇌ D-Ribose + XAN | cytoplasm | 3.2.2.1, 3.2.2.8 | AAA027E14_AnnotatedGenome.CDS.862 | -
IMP:NAD+ oxidoreductase | NAD + H2O + IMP ⇌ H+ + NADH + XMP | cytoplasm | 1.1.1.205 | AAA027E14_AnnotatedGenome.CDS.1346 | -
XMP:pyrophosphate phosphoribosyltransferase | PPi + XMP → PRPP + XAN | cytoplasm | 2.4.2.22, 2.4.2.8 | AAA027E14_AnnotatedGenome.CDS.1293 | -

Subsystem: Purine conversions